One subsystem of filtered-Reactions.tbl (DriesClose/Validation-PaRMMoSaHN), a genome-scale metabolic model of an organism or community that the file does not name: 4 reactions and 3 genes.

1. Maltose:phosphate 1-beta-D-glucosyltransferase, EC 2.4.1.8
   Phosphate + Maltose => D-Glucose + beta-D-Glucose 1-phosphate  (cytosol)
   Genes: MAHDIM_02780 or MAHDIM_09445

2. beta-D-Glucose 1-phosphate 1,6-phosphomutase, EC 5.4.2.6
   beta-D-Glucose 1-phosphate <=> beta-D-Glucose 6-phosphate  (cytosol)
   Genes: MAHDIM_02785

3. Maltose:phosphate 1-beta-D-glucosyltransferase, EC 2.4.1.8
   Phosphate + beta-Maltose => beta-D-Glucose 1-phosphate + ALPHA-D-GLUCOSE  (cytosol)
   Genes: MAHDIM_02780 or MAHDIM_09445

4. Maltose:phosphate 1-beta-D-glucosyltransferase, EC 2.4.1.8
   Phosphate + Maltose => beta-D-Glucose 1-phosphate + ALPHA-D-GLUCOSE  (cytosol)
   Genes: MAHDIM_02780 or MAHDIM_09445

Genes: MAHDIM_02780, MAHDIM_09445, MAHDIM_02785

Subsystem: maltose degradation